coculture (iGEM-IISERP/Dry-Lab-2021): Nucleotide Salvage Pathway
Organism: Escherichia coli str. K-12 substr. MG1655
150 reactions and 99 genes.

- GDP + H2O -> H+ + Phosphate + GMP in the cytosol. Nucleoside diphosphatase  GDP, encoded by nudJ [b1134] or yibQ [b3614].
- GMP + H2O -> Phosphate + Guanosine in the cytosol. 5'-nucleotidase (GMP), encoded by umpG [b2744] or yrfG [b3399] or yfdR [b2361] or umpH [b0675].
- Phosphate + Guanosine <-> Alpha-D-Ribose 1-phosphate + Guanine in the cytosol. Purine-nucleoside phosphorylase (Guanosine), encoded by xapA [b2407] or deoD [b4384].
- H+ + Guanine + H2O -> Xanthine + Ammonium in the cytosol. Guanine deaminase, encoded by guaD [b2883].
- Xanthine + 5-Phospho-alpha-D-ribose 1-diphosphate -> Diphosphate + Xanthosine 5'-phosphate in the cytosol. Xanthine phosphoribosyltransferase, encoded by gpt [b0238].
- Xanthosine 5'-phosphate + H2O -> Xanthosine + Phosphate in the cytosol. 5'-nucleotidase (XMP), encoded by umpG [b2744].
- Xanthosine + Phosphate <-> Xanthine + Alpha-D-Ribose 1-phosphate in the cytosol. Purine-nucleoside phosphorylase (Xanthosine), encoded by xapA [b2407].
- Phosphate + Uridine <-> Alpha-D-Ribose 1-phosphate + Uracil in the cytosol. Pyrimidine-nucleoside phosphorylase (uracil), encoded by udp [b3831].
- Phosphate + Adenosine <-> Alpha-D-Ribose 1-phosphate + Adenine in the cytosol. Purine-nucleoside phosphorylase (Adenosine), encoded by deoD [b4384].
- Phosphate + Deoxyadenosine <-> 2-Deoxy-D-ribose 1-phosphate + Adenine in the cytosol. Purine-nucleoside phosphorylase (Deoxyadenosine), encoded by deoD [b4384].
- Deoxyuridine + Phosphate <-> 2-Deoxy-D-ribose 1-phosphate + Uracil in the cytosol. Deoxyuridine phosphorylase, encoded by deoA [b4382] or deoD [b4384].
- Phosphate + Thymidine <-> 2-Deoxy-D-ribose 1-phosphate + Thymine in the cytosol. Thymidine phosphorylase, encoded by deoA [b4382].
- Phosphate + Deoxyinosine <-> 2-Deoxy-D-ribose 1-phosphate + Hypoxanthine in the cytosol. Purine-nucleoside phosphorylase (Deoxyinosine), encoded by deoD [b4384] or xapA [b2407].
- Phosphate + Deoxyguanosine <-> 2-Deoxy-D-ribose 1-phosphate + Guanine in the cytosol. Purine-nucleoside phosphorylase (Deoxyguanosine), encoded by xapA [b2407] or deoD [b4384].
- Guanine + 5-Phospho-alpha-D-ribose 1-diphosphate -> Diphosphate + GMP in the cytosol. Guanine phosphoribosyltransferase, encoded by hpt [b0125] or gpt [b0238].
- ATP + GMP <-> ADP + GDP in the cytosol. Guanylate kinase (GMP:ATP), encoded by gmk [b3648].
- 5-Phospho-alpha-D-ribose 1-diphosphate + Hypoxanthine -> IMP + Diphosphate in the cytosol. Hypoxanthine phosphoribosyltransferase (Hypoxanthine), encoded by gpt [b0238] or hpt [b0125].
- IMP + H2O -> Phosphate + Inosine in the cytosol. 5'-nucleotidase (IMP), encoded by umpG [b2744] or yrfG [b3399].
- Phosphate + Inosine <-> Alpha-D-Ribose 1-phosphate + Hypoxanthine in the cytosol. Purine-nucleoside phosphorylase (Inosine), encoded by xapA [b2407] or deoD [b4384].
- NAD+ + H2O + Hypoxanthine -> H+ + Xanthine + NADH in the cytosol. Hypoxanthine dehydrogenase, encoded by xdhA [b2866] and xdhB [b2867] and xdhC [b2868].
- Xanthine + NAD+ + H2O -> H+ + NADH + Urate in the cytosol. Xanthine dehydrogenase, encoded by xdhA [b2866] and xdhB [b2867] and xdhC [b2868].
- ATP + Inosine -> H+ + IMP + ADP in the cytosol. Insosine kinase, encoded by gsk [b0477].
- Inosine + H2O -> D-Ribose + Hypoxanthine in the cytosol. Inosine hydrolase, encoded by rihC [b0030].
- Uracil + 5-Phospho-alpha-D-ribose 1-diphosphate -> UMP + Diphosphate in the cytosol. Uracil phosphoribosyltransferase, encoded by upp [b2498].
- UMP + H2O -> Phosphate + Uridine in the cytosol. 5'-nucleotidase (UMP), encoded by umpG [b2744] or yjjG [b4374] or umpH [b0675].
- ATP + Uridine -> H+ + UMP + ADP in the cytosol. Uridine kinase  ATPUridine, encoded by udk [b2066].
- UMP + ATP <-> ADP + UDP in the cytosol. UMP kinase, encoded by cmk [b0910] or pyrH [b0171].
- Uridine + GTP -> H+ + UMP + GDP in the cytosol. Uridine kinase (GTP:Uridine), encoded by udk [b2066].
- NAD+ + 5,6-dihydrouracil <-> H+ + Uracil + NADH in the cytosol. Dihydrouracil dehydrogenase (NAD), encoded by preA [b2147] and preT [b2146].
- H+ + O2 + Uracil + NADH -> Ureidoacrylate peracid + NAD+ in the cytosol. Pyrimidine oxygenase, encoded by rutF [b1007] and rutA [b1012].
- Ureidoacrylate peracid + H2O -> H+ + Carbamate + Peroxyaminoacrylate in the cytosol. Peroxyureidoacrylate hydrolase, encoded by rutB [b1011].
- 2 H+ + Carbamate -> Ammonium + CO2 in the cytosol. Carbamate deaminase, spontaneous (no gene).
- NADH + Peroxyaminoacrylate -> NAD+ + H2O + 3-Aminoacrylate in the cytosol. Peroxyaminoacrylate reductase, encoded by rutC [b1010].
- H+ + H2O + 3-Aminoacrylate -> Ammonium + Malonate semialdehyde in the cytosol. 3-aminoacrylate hydrolase, encoded by rutD [b1009].
- H+ + Malonate semialdehyde + NADPH -> NADP+ + 3-Hydroxypropanoate in the cytosol. Malonic semialdehyde reductase, encoded by rutE [b1008] or ydfG [b1539].
- 5-Phospho-alpha-D-ribose 1-diphosphate + Adenine -> Diphosphate + AMP in the cytosol. Adenine phosphoribosyltransferase, encoded by apt [b0469].
- H+ + H2O + Adenine -> Ammonium + Hypoxanthine in the cytosol. Adenine deaminase, encoded by adeD [b3665].
- Xanthosine + H2O -> D-Ribose + Xanthine in the cytosol. Xanthosine hydrolase, encoded by rihC [b0030].
- ATP + Guanosine -> H+ + ADP + GMP in the cytosol. Guanosine kinase, encoded by gsk [b0477].
- H2O + UDP -> H+ + UMP + Phosphate in the cytosol. Nucleoside diphosphatase  UDP, encoded by yibQ [b3614].
- H2O + GTP -> H+ + Diphosphate + GMP in the cytosol. Nucleoside triphosphate pyrophosphorylase (gtp), encoded by mutT [b0099] or mazG [b2781].
- H2O + GTP -> Inorganic triphosphate + Guanosine in the cytosol. Nucleoside triphosphate tripolyhydrolase, encoded by dgt [b0160].
- ADP + Reduced thioredoxin -> DADP + Oxidized thioredoxin + H2O in the cytosol. Ribonucleoside-diphosphate reductase (ADP), encoded by (trxC [b2582] and (nrdA [b2234] and nrdB [b2235])) or (trxA [b3781] and (nrdA [b2234] and nrdB [b2235])).
- DADP + ATP <-> ADP + DATP in the cytosol. Nucleoside-diphosphate kinase (ATP:dADP), encoded by adk [b0474] or ndk [b2518].
- H+ + DATP + H2O -> Ammonium + DITP(4-) in the cytosol. DATP amine hydrolysis (spontaneous), spontaneous (no gene).
- DITP(4-) + H2O -> H+ + DIMP C10H12N4O7P + Diphosphate in the cytosol. Nucleoside triphosphate pyrophosphorylase (ditp), encoded by rdgB [b2954].
- DIMP C10H12N4O7P + H2O -> Phosphate + Deoxyinosine in the cytosol. 5'-nucleotidase (dIMP), encoded by umpG [b2744] or yfbR [b2291] or yrfG [b3399] or yfdR [b2361].
- DITP(4-) + H2O -> H+ + Phosphate + DIDP; 2'-deoxyinosine-5'-diphosphate(3-) in the cytosol. Nucleoside-triphosphatase (dITP), encoded by yjjX [b4394].
- DATP + H2O -> H+ + Diphosphate + DAMP in the cytosol. Nucleoside triphosphate pyrophosphorylase (datp), encoded by nudB [b1865] or mazG [b2781].
- H2O + DAMP -> Phosphate + Deoxyadenosine in the cytosol. 5'-nucleotidase (dAMP), encoded by umpG [b2744] or yfbR [b2291] or yfdR [b2361].
- H+ + Deoxyadenosine + H2O -> Ammonium + Deoxyinosine in the cytosol. Deoxyadenosine deaminase, encoded by add [b1623].
- ATP + DAMP <-> DADP + ADP in the cytosol. Deoxyadenylate kinase, encoded by adk [b0474].
- Reduced thioredoxin + UDP -> DUDP + Oxidized thioredoxin + H2O in the cytosol. Ribonucleoside-diphosphate reductase (UDP), encoded by (trxA [b3781] and (nrdA [b2234] and nrdB [b2235])) or ((nrdA [b2234] and nrdB [b2235]) and trxC [b2582]).
- DUDP + ATP <-> DUTP + ADP in the cytosol. Nucleoside-diphosphate kinase (ATP:dUDP), encoded by adk [b0474] or ndk [b2518].
- DUTP + H2O -> H+ + Diphosphate + DUMP in the cytosol. DUTP diphosphatase, encoded by dut [b3640] or nudI [b2251].
- 5,10-Methylenetetrahydrofolate + DUMP -> DTMP + 7,8-Dihydrofolate in the cytosol. Thymidylate synthase, encoded by thyA [b2827].
- DTMP + H2O -> Phosphate + Thymidine in the cytosol. 5'-nucleotidase (dTMP), encoded by umpG [b2744] or yjjG [b4374] or yfbR [b2291] or yfdR [b2361].
- Thymidine + ATP -> H+ + ADP + DTMP in the cytosol. Thymidine kinase (ATP:thymidine), encoded by tdk [b1238].
- ATP + DTMP <-> ADP + DTDP in the cytosol. DTMP kinase, encoded by tmk [b1098].
- ATP + DTDP <-> ADP + DTTP in the cytosol. Nucleoside-diphosphate kinase (ATP:dTDP), encoded by adk [b0474] or ndk [b2518].
- DTTP + H2O -> H+ + DTMP + Diphosphate in the cytosol. Nucleoside triphosphate pyrophosphorylase (dttp), encoded by mazG [b2781] or nudI [b2251] or yhdE [b3248].
- Phosphoenolpyruvate + H+ + DTDP -> DTTP + Pyruvate in the cytosol. RE2954, encoded by pykA [b1854].
- H2O + DUMP -> Deoxyuridine + Phosphate in the cytosol. 5'-nucleotidase (dUMP), encoded by umpG [b2744] or yjjG [b4374] or yfbR [b2291] or yfdR [b2361].
- Deoxyuridine + ATP -> H+ + ADP + DUMP in the cytosol. Deoxyuridine kinase (ATP:Deoxyuridine), encoded by tdk [b1238].
- H2O + CMP -> Cytidine + Phosphate in the cytosol. 5'-nucleotidase (CMP), encoded by umpG [b2744] or umpH [b0675].
- Cytidine + GTP -> H+ + GDP + CMP in the cytosol. Cytidine kinase (GTP), encoded by udk [b2066].
- Cytidine + ATP -> H+ + ADP + CMP in the cytosol. ATP:cytidine 5'-phosphotransferase, encoded by udk [b2066].
- H+ + Cytidine + H2O -> Ammonium + Uridine in the cytosol. Cytidine deaminase, encoded by cdd [b2143].
- H2O + CMP -> Alpha-D-Ribose 5-phosphate + Cytosine in the cytosol. CMP nucleosidase, no gene assigned.
- H+ + H2O + Cytosine -> Ammonium + Uracil in the cytosol. Cytosine deaminase, encoded by codA [b0337].
- H2O + AMP -> Phosphate + Adenosine in the cytosol. 5'-nucleotidase (AMP), encoded by umpG [b2744] or yfdR [b2361] or yrfG [b3399] or umpH [b0675].
- H+ + Adenosine + H2O -> Ammonium + Inosine in the cytosol. Adenosine deaminase, encoded by add [b1623].
- ATP + Adenosine -> H+ + ADP + AMP in the cytosol. Adenosine kinase, encoded by adk [b0474].
- ATP + AMP <-> 2 ADP in the cytosol. Adenylate kinase, encoded by adk [b0474].
- ATP + UDP <-> ADP + UTP in the cytosol. Nucleoside-diphosphate kinase (ATP:UDP), encoded by adk [b0474] or ndk [b2518].
- UTP + H2O -> H+ + UMP + Diphosphate in the cytosol. Nucleoside triphosphate pyrophosphorylase (utp), encoded by mazG [b2781] or yhdE [b3248].
- 2 Flavodoxin reduced + 2 H+ + UTP -> DUTP + H2O + 2 Flavodoxin semi oxidized in the cytosol. Ribonucleoside-triphosphate reductase (UTP) (flavodoxin), encoded by (fpr [b3924] and fldA [b0684] and nrdD [b4238] and nrdG [b4237]) or (fpr [b3924] and fldB [b2895] and nrdD [b4238] and nrdG [b4237]) or (fldA [b0684] and nrdD [b4238]) or (fldB [b2895] and nrdD [b4238]).
- ATP + GDP <-> ADP + GTP in the cytosol. Nucleoside-diphosphate kinase (ATP:GDP), encoded by adk [b0474] or ndk [b2518].
- ADPribose + H2O -> Alpha-D-Ribose 5-phosphate + 2 H+ + AMP in the cytosol. ADPribose diphosphatase, encoded by nudE [b3397] or nudF [b3034].
- H2O + AMP -> Alpha-D-Ribose 5-phosphate + Adenine in the cytosol. AMP nucleosidase, encoded by amn [b1982].
- ATP + H2O -> H+ + Diphosphate + AMP in the cytosol. Nucleoside triphosphate pyrophosphorylase (atp), encoded by mazG [b2781] or ycaO [b0905].
- H+ + ATP + Nicotinate D-ribonucleotide <-> Diphosphate + Deamino-NAD+ in the cytosol. Nicotinate-nucleotide adenylyltransferase, encoded by nadD [b0639].
- H2O + P1,P5-Bis(5'-adenosyl) pentaphosphate -> 2 H+ + ADP + ATP in the cytosol. Ap5A hydrolase, encoded by apaH [b0049].
- ATP -> Diphosphate + CAMP in the cytosol. Adenylate cyclase, encoded by cyaA [b3806].
- H2O + CAMP -> H+ + AMP in the cytosol. 3',5'-cyclic-nucleotide phosphodiesterase, encoded by dosP [b1489] or cpdA [b3032].
- H2O + GTP -> H+ + Phosphate + GDP in the cytosol. Nucleoside-triphosphatase (GTP), encoded by rsgA [b4161] or yjiA [b4352] or hypB [b2727] or argK [b2918] or yeiR [b2173] or selB [b3590] or hflX [b4173].
- GTP + AMP <-> ADP + GDP in the cytosol. Adentylate kinase (GTP), encoded by adk [b0474].
- P1,P4-Bis(5'-guanosyl) tetraphosphate + H2O -> 2 H+ + 2 GDP in the cytosol. Gp4G hydrolase, encoded by apaH [b0049].
- H2O + GTP -> H+ + GDP + Phosphate in the periplasm. Nucleoside-triphosphatase (GTP) (periplasm), encoded by appA [b0980].
- ATP + CMP <-> ADP + CDP in the cytosol. Cytidylate kinase (CMP), encoded by cmk [b0910].
- H2O + CDP -> H+ + Phosphate + CMP in the cytosol. CDP phosphohydrolase, encoded by yibQ [b3614].
- Reduced thioredoxin + CDP -> Oxidized thioredoxin + H2O + DCDP in the cytosol. Ribonucleoside-diphosphate reductase (CDP), encoded by (trxA [b3781] and (nrdA [b2234] and nrdB [b2235])) or (trxC [b2582] and (nrdA [b2234] and nrdB [b2235])).
- ATP + DCDP <-> ADP + DCTP in the cytosol. Nucleoside-diphosphate kinase (ATP:dCDP), encoded by adk [b0474] or ndk [b2518].
- DCTP + H2O -> H+ + Diphosphate + DCMP in the cytosol. Nucleoside triphosphate pyrophosphorylase (dctp), encoded by nudI [b2251] or mazG [b2781] or nudG [b1759].
- ATP + DCMP <-> ADP + DCDP in the cytosol. Cytidylate kinase (dCMP), encoded by cmk [b0910].
- DCMP + H2O -> Phosphate + Deoxycytidine in the cytosol. 5'-nucleotidase (dCMP), encoded by umpG [b2744] or yfbR [b2291] or yfdR [b2361].
- H+ + Deoxycytidine + H2O -> Deoxyuridine + Ammonium in the cytosol. Deoxycytidine deaminase, encoded by cdd [b2143].
- H+ + DCTP + H2O -> DUTP + Ammonium in the cytosol. DCTP deaminase, encoded by dcd [b2065].
- ATP + CDP <-> CTP + ADP in the cytosol. Nucleoside-diphosphate kinase (ATP:CDP), encoded by ndk [b2518] or adk [b0474].
- CTP + H2O -> H+ + Diphosphate + CMP in the cytosol. Nucleoside triphosphate pyrophosphorylase (ctp), encoded by nudG [b1759] or mazG [b2781].
- CTP + H2O -> H+ + Phosphate + CDP in the cytosol. Nucleoside-triphosphatase (CTP), encoded by rsgA [b4161].
- Glutaredoxin (reduced) + CDP -> H2O + DCDP + Glutaredoxin (oxidized) in the cytosol. Ribonucleoside-diphosphate reductase (CDP) (glutaredoxin), encoded by (grxA [b0849] and (nrdE [b2675] and nrdF [b2676])) or ((nrdE [b2675] and nrdF [b2676]) and grxC [b3610]) or ((nrdE [b2675] and nrdF [b2676]) and grxB [b1064]) or ((nrdE [b2675] and nrdF [b2676]) and grxD [b1654]).
- Phosphoenolpyruvate + H+ + CDP -> CTP + Pyruvate in the cytosol. Pyruvate kinase(4), encoded by pykA [b1854].
- 2 Flavodoxin reduced + 2 H+ + CTP -> DCTP + H2O + 2 Flavodoxin semi oxidized in the cytosol. Ribonucleoside-triphosphate reductase (CTP) (flavodoxin), encoded by (fpr [b3924] and fldA [b0684] and nrdD [b4238] and nrdG [b4237]) or (fpr [b3924] and fldB [b2895] and nrdD [b4238] and nrdG [b4237]) or (fldB [b2895] and nrdD [b4238]) or (fldA [b0684] and nrdD [b4238]).
- H2O + DGMP -> Deoxyguanosine + Phosphate in the periplasm. 5'-nucleotidase (dGMP), encoded by aphA [b4055] or ushA [b0480].
- Glutaredoxin (reduced) + UDP -> DUDP + H2O + Glutaredoxin (oxidized) in the cytosol. Ribonucleoside-diphosphate reductase (UDP) (glutaredoxin), encoded by (grxA [b0849] and (nrdE [b2675] and nrdF [b2676])) or ((nrdE [b2675] and nrdF [b2676]) and grxC [b3610]) or ((nrdE [b2675] and nrdF [b2676]) and grxD [b1654]) or ((nrdE [b2675] and nrdF [b2676]) and grxB [b1064]).
- ADP + Glutaredoxin (reduced) -> DADP + H2O + Glutaredoxin (oxidized) in the cytosol. Ribonucleoside-diphosphate reductase (ADP) (glutaredoxin), encoded by ((nrdE [b2675] and nrdF [b2676]) and grxB [b1064]) or ((nrdE [b2675] and nrdF [b2676]) and grxC [b3610]) or (grxA [b0849] and (nrdE [b2675] and nrdF [b2676])) or ((nrdE [b2675] and nrdF [b2676]) and grxD [b1654]).
- Glutaredoxin (reduced) + GDP -> DGDP + H2O + Glutaredoxin (oxidized) in the cytosol. Ribonucleoside-diphosphate reductase (GDP) (glutaredoxin), encoded by (grxA [b0849] and (nrdE [b2675] and nrdF [b2676])) or ((nrdE [b2675] and nrdF [b2676]) and grxB [b1064]) or ((nrdE [b2675] and nrdF [b2676]) and grxD [b1654]) or ((nrdE [b2675] and nrdF [b2676]) and grxC [b3610]).
- DGDP + ATP <-> ADP + DGTP in the cytosol. Nucleoside-diphosphate kinase (ATP:dGDP), encoded by adk [b0474] or ndk [b2518].
- H2O + DGTP -> H+ + Diphosphate + DGMP in the cytosol. Nucleoside triphosphate pyrophosphorylase (dgtp), encoded by mutT [b0099] or mazG [b2781].
- ATP + DGMP <-> ADP + DGDP in the cytosol. Deoxyguanylate kinase (dGMP:ATP), encoded by gmk [b3648].
- DGMP + H2O -> Phosphate + Deoxyguanosine in the cytosol. 5'-nucleotidase (dGMP), encoded by umpG [b2744] or yfbR [b2291] or yrfG [b3399] or yfdR [b2361].
- H2O + DGTP -> Inorganic triphosphate + Deoxyguanosine in the cytosol. Nucleoside triphosphate tripolyhydrolase, encoded by dgt [b0160].
- GTP -> Diphosphate + 3',5'-Cyclic GMP in the cytosol. Guanylate cyclase, no gene assigned.
- H2O + 3',5'-Cyclic GMP -> H+ + GMP in the cytosol. 3',5'-cyclic-nucleotide phosphodiesterase, encoded by dosP [b1489].
- H2O + 2',3'-Cyclic UMP -> H+ + 3 UMP in the periplasm. 2',3'-cyclic-nucleotide phosphodiesterase (UMP) (periplasm), encoded by cpdB [b4213].
- H2O + 3 UMP -> Uridine + Phosphate in the periplasm. 3'-nucleotidase (UMP) (periplasm), encoded by cpdB [b4213] or phoA [b0383].
- H2O + 2',3'-Cyclic CMP -> H+ + 3 CMP in the periplasm. 2',3'-cyclic-nucleotide phosphodiesterase (CMP) (periplasm), encoded by cpdB [b4213].
- H2O + 3 CMP -> Cytidine + Phosphate in the periplasm. 3'-nucleotidase (CMP) (periplasm), encoded by cpdB [b4213] or phoA [b0383] or phoA [b0383].
- H2O + 2',3'-Cyclic GMP -> H+ + Guanosine 3 phosphate in the periplasm. 2',3'-cyclic-nucleotide phosphodiesterase (GMP) (periplasm), encoded by cpdB [b4213].
- H2O + Guanosine 3 phosphate -> Guanosine + Phosphate in the periplasm. 3'-nucleotidase (GMP) (periplasm), encoded by cpdB [b4213] or phoA [b0383].
- H+ + ATP + H2O -> Ammonium + ITP in the cytosol. ATP amine hydrolysis (spontaneous), spontaneous (no gene).
- ITP + AMP <-> ADP + IDP in the cytosol. Adentylate kinase (ITP), encoded by adk [b0474].
- H2O + ITP -> H+ + IMP + Diphosphate in the cytosol. Nucleoside triphosphate pyrophosphorylase (itp), encoded by rdgB [b2954].
- H2O + ITP -> H+ + Phosphate + IDP in the cytosol. Nucleoside-triphosphatase (ITP), encoded by rsgA [b4161] or yjjX [b4394].
- H+ + H2O + GTP -> XTP + Ammonium in the cytosol. GTP amine hydrolysis (spontaneous), spontaneous (no gene).
- XTP + H2O -> H+ + Diphosphate + Xanthosine 5'-phosphate in the cytosol. Nucleoside triphosphate pyrophosphorylase (xtp), encoded by rdgB [b2954].
- XTP + H2O -> H+ + Phosphate + XDP in the cytosol. Nucleoside-triphosphatase (XTP), encoded by yjjX [b4394].
- H2O + Xanthosine 5'-phosphate -> Xanthosine + Phosphate in the periplasm. 5'-nucleotidase (XMP), encoded by aphA [b4055] or ushA [b0480].
- DUMP + H2O -> Deoxyuridine + Phosphate in the periplasm. 5'-nucleotidase (dUMP), encoded by ushA [b0480] or aphA [b4055].
- H2O + UMP -> Uridine + Phosphate in the periplasm. 5'-nucleotidase (UMP), encoded by aphA [b4055] or ushA [b0480] or phoA [b0383].
- H2O + DCMP -> Deoxycytidine + Phosphate in the periplasm. 5'-nucleotidase (dCMP), encoded by ushA [b0480] or aphA [b4055].
- H2O + CMP -> Cytidine + Phosphate in the periplasm. 5'-nucleotidase (CMP), encoded by ushA [b0480] or aphA [b4055] or phoA [b0383].
- H2O + DTMP -> Thymidine + Phosphate in the periplasm. 5'-nucleotidase (dTMP), encoded by aphA [b4055] or ushA [b0480].
- H2O + DAMP -> Phosphate + Deoxyadenosine in the periplasm. 5'-nucleotidase (dAMP), encoded by ushA [b0480] or aphA [b4055].
- H2O + AMP -> Adenosine + Phosphate in the periplasm. 5'-nucleotidase (AMP), encoded by ushA [b0480] or aphA [b4055] or phoA [b0383].
- H2O + GMP -> Guanosine + Phosphate in the periplasm. 5'-nucleotidase (GMP), encoded by ushA [b0480] or aphA [b4055] or phoA [b0383].
- H2O + DIMP C10H12N4O7P -> Deoxyinosine + Phosphate in the periplasm. 5'-nucleotidase (dIMP) (periplasm), encoded by ushA [b0480] or aphA [b4055].
- H2O + 2',3'-Cyclic AMP -> H+ + 3 AMP in the periplasm. 2',3'-cyclic-nucleotide phosphodiesterase (AMP) (periplasm), encoded by cpdB [b4213].
- H2O + 3 AMP -> Adenosine + Phosphate in the periplasm. 3'-nucleotidase (AMP) (periplasm), encoded by cpdB [b4213] or phoA [b0383].
- GDP + Reduced thioredoxin -> DGDP + Oxidized thioredoxin + H2O in the cytosol. Ribonucleoside-diphosphate reductase (GDP), encoded by (trxA [b3781] and (nrdA [b2234] and nrdB [b2235])) or (trxC [b2582] and (nrdA [b2234] and nrdB [b2235])).
- H2O + IMP -> Inosine + Phosphate in the periplasm. 5'-nucleotidase (IMP), encoded by ushA [b0480] or aphA [b4055].
- 2 GTP -> Cyclic diguanosine monophosphate + 2 Diphosphate in the cytosol. Diguanylate cyclase, encoded by dgcM [b1341] or dgcP [b1794] or dgcZ [b1535] or dgcT [b1025] or dosC [b1490].
- 5-Phosphoguanylyl(3->5)guanosine + H2O -> H+ + 2 GMP in the cytosol. Linear diguanylate phosphodiesterase, encoded by pdeR [b1285].
- 2 Flavodoxin reduced + 2 H+ + ATP -> DATP + H2O + 2 Flavodoxin semi oxidized in the cytosol. Ribonucleoside-triphosphate reductase (ATP) (flavodoxin), encoded by (fpr [b3924] and fldA [b0684] and nrdD [b4238] and nrdG [b4237]) or (fpr [b3924] and fldB [b2895] and nrdD [b4238] and nrdG [b4237]) or (fldA [b0684] and nrdD [b4238]) or (fldB [b2895] and nrdD [b4238]).
- 2 Flavodoxin reduced + 2 H+ + GTP -> H2O + 2 Flavodoxin semi oxidized + DGTP in the cytosol. Ribonucleoside-triphosphate reductase (GTP) (flavodoxin), encoded by (fpr [b3924] and fldB [b2895] and nrdD [b4238] and nrdG [b4237]) or (fldB [b2895] and nrdD [b4238]) or (fpr [b3924] and fldA [b0684] and nrdD [b4238] and nrdG [b4237]) or (fldA [b0684] and nrdD [b4238]).
- H+ + 2 ATP -> Diphosphate + P1,P4-Bis(5'-adenosyl) tetraphosphate in the cytosol. Ap4A synthetase, encoded by lysU [b4129].
- H2O + P1,P4-Bis(5'-adenosyl) tetraphosphate -> 2 H+ + 2 ADP in the cytosol. Ap4A hydrolase, encoded by apaH [b0049].
- Phosphoenolpyruvate + H+ + UDP -> UTP + Pyruvate in the cytosol. Pyruvate kinase(2), encoded by pykA [b1854].
- Phosphoenolpyruvate + H+ + GDP -> GTP + Pyruvate in the cytosol. Pyruvate kinase(3), encoded by pykA [b1854].